YT_bin_6_pep (JianfengLiu1/Biohydrogen_GEMs_iMeta): Reactions with no subsystem
Organism: an organism or community that the file does not name
12 reactions and 4 genes.

reaction | equation | compartment | EC | gene rule | PMID
CTP synthase (NH3) | ATP + Ammonia + UTP → ADP + CTP + H+ + Phosphate | cytosol | - | YT_bin_6_GM000462 | -
Biomass reaction | 0.000223 10-Formyltetrahydrofolate + 0.513689 L-Alanine + 0.000223 S-Adenosyl-L-methionine + 0.295792 L-Arginine + 0.241055 L-Asparagine + 0.241055 L-Aspartate + 54.1248 ATP + 0.005205 Calcium + 0.005205 Chloride + 0.000576 Coenzyme A + 0.0001 Co2+ + 0.133508 CTP + 0.000709 Copper + 0.09158 L-Cysteine + 0.026166 DATP + 0.027017 DCTP + 0.027017 DGTP + 0.026166 DTTP + 0.000223 Flavin adenine dinucleotide oxidized + 0.006715 Fe2+ + 0.007808 Iron (Fe3+) + 0.26316 L-Glutamine + 0.26316 L-Glutamate + 0.612638 Glycine + 0.215096 GTP + 48.6015 H2O + 0.094738 L-Histidine + 0.290529 L-Isoleucine + 0.195193 Potassium + 0.450531 L-Leucine + 0.343161 L-Lysine + 0.153686 L-Methionine + 0.008675 Magnesium + 0.000223 5,10-Methylenetetrahydrofolate + 0.000691 Manganese + 0.0001 Menaquinol 8 + 0.001831 Nicotinamide adenine dinucleotide + 0.000447 Nicotinamide adenine dinucleotide phosphate + 0.185265 L-Phenylalanine + 0.221055 L-Proline + 0.000223 Pyridoxal 5'-phosphate + 0.000223 Riboflavin C17H20N4O6 + 0.215792 L-Serine + 0.004338 Sulfate + 0.000223 5,6,7,8-Tetrahydrofolate + 0.000223 Thiamine diphosphate + 0.253687 L-Threonine + 0.056843 L-Tryptophan + 0.137896 L-Tyrosine + 0.1 Undecaprenyl-diphospho-N-acetylmuramoyl-(N-acetylglucosamine)-L-ala-D-glu-meso-2,6-diaminopimeloyl-D-ala-D-ala + 0.144104 UTP + 0.423162 L-Valine + 0.000341 Zinc → 53.95 ADP + 53.95 H+ + 53.9457 Phosphate + 0.773903 Diphosphate | cytosol | - | - | -
1 4 dihydroxy 2 naphthoate octaprenyltransferase | 1,4-Dihydroxy-2-naphthoate + Nicotinamide adenine dinucleotide + All-trans-Octaprenyl diphosphate → 2-Demethylmenaquinone 8 + CO2 + Nicotinamide adenine dinucleotide - reduced + Diphosphate | cytosol | - | - | -
Aldose 1 epimerase | D-Galactose ⇌ Alpha D galactose | cytosol | - | - | -
Galactokinase | Alpha D galactose + ATP → ADP + Alpha-D-Galactose 1-phosphate + H+ | cytosol | - | YT_bin_6_GM000653 | -
MTAM_1 | 5-Formyltetrahydrofolate + H+ ⇌ H2O + 5,10-Methenyltetrahydrofolate | cytosol | - | - | -
NADH oxidase | H+ + Nicotinamide adenine dinucleotide - reduced + O2 → Hydrogen peroxide + Nicotinamide adenine dinucleotide | cytosol | 1.6.3.1, 1.6.3.3 | YT_bin_6_GM000617 | -
NADH | Nicotinamide adenine dinucleotide - reduced ⇌ Nicotinamide adenine dinucleotide | cytosol | - | - | -
NADPH | Nicotinamide adenine dinucleotide phosphate - reduced ⇌ Nicotinamide adenine dinucleotide phosphate | cytosol | - | - | -
2-aceto-2-hydroxybutanoate synthase | 2-(alpha-Hydroxyethyl)thiamine diphosphate + 2-Oxobutanoate → (S)-2-Aceto-2-hydroxybutanoate + H+ + Thiamine diphosphate | cytosol | - | YT_bin_6_GM001171 | -
Pyruvate acetaldehydetransferase (decarboxylating) | 2 H+ + Pyruvate + Thiamine diphosphate → 2-(alpha-Hydroxyethyl)thiamine diphosphate + CO2 | cytosol | - | YT_bin_6_GM001171 | -
Acetolactate synthase | 2-(alpha-Hydroxyethyl)thiamine diphosphate + Pyruvate → (S)-2-Acetolactate + H+ + Thiamine diphosphate | cytosol | - | YT_bin_6_GM001171 | -

Genes: YT_bin_6_GM001171, YT_bin_6_GM000462, YT_bin_6_GM000653, YT_bin_6_GM000617